Glutathione metabolism in Synechococcus sp. (strain CC9311)
Subsystem of Path2Models BMID000000140655, a genome-scale metabolic model of Synechococcus sp. (strain CC9311). It holds 17 reactions and 24 genes.
The model assigns no subsystems; reactions are grouped by the KEGG pathway of their KEGG reaction, so a group may be only a fragment of its pathway. Arrows are two-way because the pipeline did not curate directions.

1. 6-phospho-D-gluconate:NADP+ 2-oxidoreductase (decarboxylating), EC 1.1.1.-, 1.1.1.44
   CO(2) + D-ribulose 5-phosphate(2-) + NADPH <-> 6-phosphonatooxy-D-gluconate + NADP(+)  (intracellular)
   Genes: sync_1688 or MetaCyc_GIVP_1688_MONOMER

2. D-glucose-6-phosphate:NADP+ 1-oxidoreductase, EC 1.1.1.49
   H(+) + 6-O-phosphono-D-glucono-1,5-lactone + NADPH <-> NADP(+) + beta-D-glucose 6-phosphate(2-)  (intracellular)
   Genes: sync_1002 or MetaCyc_GIVP_1002_MONOMER

3. Isocitrate:NADP+ oxidoreductase (decarboxylating), EC 1.1.1.42
   CO(2) + 2-oxoglutarate + NADPH <-> NADP(+) + isocitrate(3-)  (intracellular)
   Genes: sync_0214

4. glutathione:NADP+ oxidoreductase, EC 1.6.4.2, 1.8.1.7
   H(+) + glutathione disulfide(2-) + NADPH <-> NADP(+) + 2 glutathione  (intracellular)
   Genes: sync_1931 or MetaCyc_GIVP_1931_MONOMER

5. glutathione:hydrogen-peroxide oxidoreductase, EC 1.11.1.9
   hydrogen peroxide + 2 glutathione <-> glutathione disulfide(2-) + 2 H2O  (intracellular)
   Genes: sync_0096 or MetaCyc_GIVP_96_MONOMER

6. glutathione:lipid-hydroperoxide oxidoreductase, EC 1.11.1.12
   lipid + glutathione disulfide(2-) + 2 H2O <-> alkyl hydroperoxide + 2 glutathione  (intracellular)
   Genes: MetaCyc_GIVP_96_MONOMER

7. gamma-L-glutamyl-L-cysteine:glycine ligase (ADP-forming), EC 6.3.2.3
   H(+) + glutathione + ADP + phosphate <-> glycine + ATP + L-gamma-glutamyl-L-cysteinate(1-)  (intracellular)
   Genes: sync_2657 or MetaCyc_GIVP_2657_MONOMER

8. L-glutamate:L-cysteine gamma-ligase (ADP-forming), EC 6.3.2.2
   H(+) + L-gamma-glutamyl-L-cysteinate(1-) + ADP + phosphate <-> ATP + L-cysteine zwitterion + L-glutamate  (intracellular)
   Genes: MetaCyc_GIVP_461_MONOMER

9. L-cysteinylglycine dipeptidase, EC 3.4.11.1, 3.4.11.2, 3.4.11.23, 3.4.13.-, 3.4.13.18, 3.4.13.3
   H2O + L-cysteinylglycine <-> glycine + L-cysteine zwitterion  (intracellular)
   Genes: sync_1009 or sync_2208 or MetaCyc_GIVP_1009_MONOMER

10. R04951, EC 3.4.11.1, 3.4.11.2, 3.4.11.23, 3.4.13.-
   H2O + R-S-Cysteinylglycine <-> S-alkyl-L-cysteine + glycine  (intracellular)
   Genes: sync_1009 or sync_2208

11. 5-oxo-L-proline amidohydrolase (ATP-hydrolysing), EC 3.5.2.9
   2 H2O + ATP + 5-oxo-L-prolinate <-> H(+) + ADP + L-glutamate + phosphate  (intracellular)
   Genes: sync_2245 or MetaCyc_GIVP_2245_MONOMER

12. RX:glutathione R-transferase, EC 2.5.1.18
   hexyl group + R-S-Glutathione <-> glutathione + RX  (intracellular)
   Genes: sync_1035 or sync_1161 or sync_1172 or sync_1820 or sync_2560

13. glutathione:L-amino-acid 5-glutamyltransferase, EC 2.3.2.2
   H(+) + an L-amino acid + glutathione <-> 5-L-glutamyl amino acid + L-cysteinylglycine  (intracellular)

14. (5-L-Glutamyl)-L-amino-acid 5-glutamyltransferase (cyclizing), EC 2.3.2.4
   H(+) + an L-amino acid + 5-oxo-L-prolinate <-> 5-L-glutamyl amino acid  (intracellular)

15. S-adenosylmethioninamine:spermidine 3-aminopropyltransferase, EC 2.5.1.16, 2.5.1.22
   H(+) + 5'-S-methyl-5'-thioadenosine + spermine(4+) <-> spermidine(3+) + S-adenosylmethioninaminium  (intracellular)
   Genes: sync_2850

16. S-adenosylmethioninamine:putrescine 3-aminopropyltransferase, EC 2.5.1.16
   H(+) + spermidine(3+) + 5'-S-methyl-5'-thioadenosine <-> putrescine + S-adenosylmethioninaminium  (intracellular)
   Genes: sync_2850 or MetaCyc_GIVP_2851_MONOMER

17. S-adenosylmethioninamine:cadaverine 3-aminopropyltransferase, EC 2.5.1.16
   H(+) + 5'-S-methyl-5'-thioadenosine + aminopropylcadaverine <-> S-adenosylmethioninaminium + cadaverine  (intracellular)
   Genes: sync_2850

Genes: sync_1688, MetaCyc_GIVP_1688_MONOMER, sync_1002, MetaCyc_GIVP_1002_MONOMER, sync_2850, MetaCyc_GIVP_2851_MONOMER, sync_1009, sync_2208, sync_0096, MetaCyc_GIVP_96_MONOMER, sync_0214, sync_2657, MetaCyc_GIVP_2657_MONOMER, MetaCyc_GIVP_1009_MONOMER, sync_2245, MetaCyc_GIVP_2245_MONOMER, sync_1035, sync_1161, sync_1172, sync_1820, sync_2560, sync_1931, MetaCyc_GIVP_1931_MONOMER, MetaCyc_GIVP_461_MONOMER